Pathway: Microbial metabolism in diverse environments - Ferroplasma acidiphilum
KEGG pathway fai01120
Organism: Ferroplasma acidiphilum (Prokaryotes > Archaea > Thermoplasmatota > Ferroplasma)
Genes are placed on KEGG's reference pathway by orthology. The organism may not use every step.
Class: Pathway map

Pentose phosphate pathway, non-oxidative phase, fructose-6P => ribose-5P (module M00007, complete in this genome):
Step 1: D-Fructose 6-phosphate + D-Glyceraldehyde 3-phosphate <=> D-Erythrose 4-phosphate + D-Xylulose 5-phosphate (R01067, EC 2.2.1.1). Catalysed by transketolase: FAD_1476, FAD_1477.
Step 2: D-Erythrose 4-phosphate + D-Fructose 6-phosphate <=> Sedoheptulose 7-phosphate + D-Glyceraldehyde 3-phosphate. Sedoheptulose 7-phosphate + D-Glyceraldehyde 3-phosphate <=> D-Erythrose 4-phosphate + D-Fructose 6-phosphate (R08575, EC 2.2.1.2). Catalysed by transaldolase: FAD_1201, FAD_1475.
Step 3: Sedoheptulose 7-phosphate + D-Glyceraldehyde 3-phosphate <=> D-Ribose 5-phosphate + D-Xylulose 5-phosphate (R01641, EC 2.2.1.1). Catalysed by transketolase: FAD_1476, FAD_1477.
Step 4: D-Xylulose 5-phosphate <=> D-Ribulose 5-phosphate. D-Ribulose 5-phosphate <=> D-Xylulose 5-phosphate (R01529, EC 5.1.3.1). Catalysed by ribulose-phosphate 3-epimerase: FAD_0295.
Step 5: D-Ribulose 5-phosphate <=> D-Ribose 5-phosphate. D-Ribose 5-phosphate <=> D-Ribulose 5-phosphate (R01056, EC 5.3.1.6). Catalysed by ribose 5-phosphate isomerase A: FAD_1733.

CAM (Crassulacean acid metabolism), dark (module M00168, complete in this genome):
Step 1: Phosphoenolpyruvate + CO2 <=> Oxaloacetate. Orthophosphate + Oxaloacetate <=> H2O + Phosphoenolpyruvate + CO2 (R00345, EC 4.1.1.31). Catalysed by phosphoenolpyruvate carboxylase: FAD_1044.
Step 2: Oxaloacetate <=> (S)-Malate. (S)-Malate + NAD+ <=> Oxaloacetate + NADH + H+ (R00342, EC 1.1.1.37). Catalysed by malate dehydrogenase: FAD_0718.

Reductive pentose phosphate cycle (Calvin cycle) (module M00165, partly present):
Step 1: CO2 + D-Ribulose 1,5-bisphosphate <=> 3-Phospho-D-glycerate. Reaction R00024. No gene is listed for this step.
Step 2: 3-Phospho-D-glycerate <=> 3-Phospho-D-glyceroyl phosphate. ATP + 3-Phospho-D-glycerate <=> ADP + 3-Phospho-D-glyceroyl phosphate (R01512, EC 2.7.2.3). Catalysed by phosphoglycerate kinase: pgk (FAD_0399).
Step 3: 3-Phospho-D-glyceroyl phosphate <=> D-Glyceraldehyde 3-phosphate. D-Glyceraldehyde 3-phosphate + Orthophosphate + NAD+ <=> 3-Phospho-D-glyceroyl phosphate + NADH + H+ (R01061, EC 1.2.1.59). Catalysed by glyceraldehyde-3-phosphate dehydrogenase (NAD(P)+) (phosphorylating): FAD_0549. Alternatively: D-Glyceraldehyde 3-phosphate + Orthophosphate + NADP+ <=> 3-Phospho-D-glyceroyl phosphate + NADPH + H+ (R01063, EC 1.2.1.59). Catalysed by glyceraldehyde-3-phosphate dehydrogenase (NAD(P)+) (phosphorylating): FAD_0549.
Step 4: D-Glyceraldehyde 3-phosphate <=> Glycerone phosphate (R01015, EC 5.3.1.1). Catalysed by triosephosphate isomerase (TIM): FAD_0107.
Step 5: D-Glyceraldehyde 3-phosphate + Glycerone phosphate <=> D-Fructose 1,6-bisphosphate. D-Fructose 1,6-bisphosphate <=> Glycerone phosphate + D-Glyceraldehyde 3-phosphate (R01068, EC 4.1.2.13). Catalysed by fructose 1,6-bisphosphate aldolase/phosphatase: FAD_0332.
Step 6: D-Fructose 1,6-bisphosphate <=> D-Fructose 6-phosphate. D-Fructose 1,6-bisphosphate + H2O <=> D-Fructose 6-phosphate + Orthophosphate (R00762, EC 3.1.3.11). Catalysed by fructose 1,6-bisphosphate aldolase/phosphatase: FAD_0332.
Step 7: D-Fructose 6-phosphate + D-Glyceraldehyde 3-phosphate <=> D-Erythrose 4-phosphate + D-Xylulose 5-phosphate. Reaction R01067 (FAD_1476, FAD_1477), as in step 1 of module M00007.
Step 8: D-Erythrose 4-phosphate + Glycerone phosphate <=> Sedoheptulose 1,7-bisphosphate. Reaction R01829. No gene is listed for this step.
Step 9: From the product of step 7: D-Erythrose 4-phosphate + D-Fructose 6-phosphate <=> Sedoheptulose 7-phosphate + D-Glyceraldehyde 3-phosphate. Reaction R08575 (FAD_1201, FAD_1475), as in step 2 of module M00007.
Step 10: From the product of step 8: Sedoheptulose 1,7-bisphosphate <=> Sedoheptulose 7-phosphate. Reaction R01845. No gene is listed for this step.
Step 11: Sedoheptulose 7-phosphate + D-Glyceraldehyde 3-phosphate <=> D-Ribose 5-phosphate + D-Xylulose 5-phosphate. Reaction R01641 (FAD_1476, FAD_1477), as in step 3 of module M00007.
Step 12: D-Ribose 5-phosphate <=> D-Ribulose 5-phosphate. Reaction R01056 (FAD_1733), as in step 5 of module M00007.
Step 13: From the product of step 11: D-Xylulose 5-phosphate <=> D-Ribulose 5-phosphate. Reaction R01529 (FAD_0295), as in step 4 of module M00007.
Step 14: D-Ribulose 5-phosphate <=> D-Ribulose 1,5-bisphosphate. Reaction R01523. No gene is listed for this step.

Dicarboxylate-hydroxybutyrate cycle (module M00374, partly present):
Step 1: Acetyl-CoA <=> Pyruvate. 2 Reduced ferredoxin + Acetyl-CoA + CO2 + 2 H+ <=> 2 Oxidized ferredoxin + Pyruvate + CoA (R01196, EC 1.2.7.11). Catalysed by 2-oxoglutarate/2-oxoacid ferredoxin oxidoreductase subunit alpha: FAD_0567, FAD_0712; 2-oxoglutarate/2-oxoacid ferredoxin oxidoreductase subunit beta: FAD_0568, FAD_0713.
Step 2: Pyruvate <=> Phosphoenolpyruvate. ATP + Pyruvate + H2O <=> AMP + Phosphoenolpyruvate + Orthophosphate (R00199, EC 2.7.9.2). Catalysed by pyruvate, water dikinase: FAD_1233.
Step 3: Phosphoenolpyruvate <=> Oxaloacetate. Reaction R00345 (FAD_1044), as in step 1 of module M00168.
Step 4: Oxaloacetate <=> (S)-Malate. Reaction R00342 (FAD_0718), as in step 2 of module M00168.
Step 5: (S)-Malate <=> Fumarate. Reaction R01082. No gene is listed for this step.
Step 6: Fumarate <=> Succinate. Quinone + Succinate <=> Hydroquinone + Fumarate (R02164, EC 1.3.5.1). Catalysed by succinate dehydrogenase flavoprotein subunit: FAD_0717; succinate dehydrogenase iron-sulfur subunit: FAD_0716; succinate dehydrogenase cytochrome b subunit: FAD_0715; succinate dehydrogenase subunit D: FAD_0714.
Step 7: Succinate <=> Succinyl-CoA. ATP + Succinate + CoA <=> ADP + Orthophosphate + Succinyl-CoA (R00405, EC 6.2.1.5). Catalysed by succinyl-CoA synthetase alpha subunit: FAD_0710; succinyl-CoA synthetase beta subunit: FAD_0709.
Step 8: Succinyl-CoA <=> Succinate semialdehyde. Reaction R09280. No gene is listed for this step.
Step 9: Succinate semialdehyde <=> 4-Hydroxybutanoic acid. Reaction R09281. No gene is listed for this step.
Step 10: 4-Hydroxybutanoic acid <=> 4-Hydroxybutyryl-CoA. Reaction R09279. No gene is listed for this step.
Step 11: 4-Hydroxybutyryl-CoA <=> Crotonoyl-CoA. 4-Hydroxybutyryl-CoA <=> Crotonoyl-CoA + H2O (R10782, EC 4.2.1.120). Catalysed by 4-hydroxybutyryl-CoA dehydratase / vinylacetyl-CoA-Delta-isomerase: FAD_1294.
Step 12: Crotonoyl-CoA <=> (S)-3-Hydroxybutanoyl-CoA. (S)-3-Hydroxybutanoyl-CoA <=> Crotonoyl-CoA + H2O (R03026, EC 4.2.1.17). Catalysed by enoyl-CoA hydratase / 3-hydroxyacyl-CoA dehydrogenase: FAD_0511.
Step 13: (S)-3-Hydroxybutanoyl-CoA <=> Acetoacetyl-CoA. (S)-3-Hydroxybutanoyl-CoA + NAD+ <=> Acetoacetyl-CoA + NADH + H+ (R01975, EC 1.1.1.35). Catalysed by enoyl-CoA hydratase / 3-hydroxyacyl-CoA dehydrogenase: FAD_0511.
Step 14: Acetoacetyl-CoA <=> Acetyl-CoA. 2 Acetyl-CoA <=> CoA + Acetoacetyl-CoA (R00238, EC 2.3.1.16, 2.3.1.9). Catalysed by acetyl-CoA C-acetyltransferase: FAD_0051, FAD_1242, FAD_1550; acetyl-CoA acyltransferase: FAD_0513, FAD_0980, FAD_1246.

Reductive citrate cycle (Arnon-Buchanan cycle) (module M00173, partly present):
Step 1: Acetyl-CoA <=> Pyruvate. Reaction R01196 (FAD_0567, FAD_0712, FAD_0568, FAD_0713), as in step 1 of module M00374.
Step 2: Pyruvate <=> Phosphoenolpyruvate. Reaction R00199 (FAD_1233), as in step 2 of module M00374.
Step 3: Phosphoenolpyruvate <=> Oxaloacetate. Reaction R00345 (FAD_1044), as in step 1 of module M00168.
Step 4: Oxaloacetate <=> (S)-Malate. Reaction R00342 (FAD_0718), as in step 2 of module M00168.
Step 5: (S)-Malate <=> Fumarate. Reaction R01082. No gene is listed for this step.
Step 6: Fumarate <=> Succinate. Reaction R02164 (FAD_0717, FAD_0716, FAD_0715, FAD_0714), as in step 6 of module M00374.
Step 7: Succinate <=> Succinyl-CoA. Reaction R00405 (FAD_0710, FAD_0709), as in step 7 of module M00374.
Step 8: Succinyl-CoA <=> 2-Oxoglutarate. 2 Reduced ferredoxin + Succinyl-CoA + CO2 + 2 H+ <=> 2 Oxidized ferredoxin + 2-Oxoglutarate + CoA (R01197, EC 1.2.7.11, 1.2.7.3). Catalysed by 2-oxoglutarate/2-oxoacid ferredoxin oxidoreductase subunit alpha: FAD_0567, FAD_0712; 2-oxoglutarate/2-oxoacid ferredoxin oxidoreductase subunit beta: FAD_0568, FAD_0713.
Step 9: 2-Oxoglutarate <=> Isocitrate. Isocitrate + NADP+ <=> 2-Oxoglutarate + CO2 + NADPH + H+ (R00267, EC 1.1.1.42). Catalysed by isocitrate dehydrogenase: FAD_1287, FAD_1632.
Step 10: Isocitrate <=> cis-Aconitate. Isocitrate <=> cis-Aconitate + H2O (R01900, EC 4.2.1.3). Catalysed by aconitate hydratase: FAD_0701.
Step 11: cis-Aconitate <=> Citrate. Citrate <=> cis-Aconitate + H2O (R01325, EC 4.2.1.3). Catalysed by aconitate hydratase: FAD_0701.
Step 12: Citrate <=> (3S)-Citryl-CoA. Reaction R01322. No gene is listed for this step.
Step 13: (3S)-Citryl-CoA <=> Oxaloacetate + Acetyl-CoA. Reaction R00354. No gene is listed for this step.

Pentose phosphate pathway (Pentose phosphate cycle) (module M00004, partly present):
Step 1: beta-D-Glucose 6-phosphate <=> D-Glucono-1,5-lactone 6-phosphate. Reaction R02736 or R10907. No gene is listed for this step.
Step 2: D-Glucono-1,5-lactone 6-phosphate <=> 6-Phospho-D-gluconate. Reaction R02035. No gene is listed for this step.
Step 3: 6-Phospho-D-gluconate <=> D-Ribulose 5-phosphate. Reaction R01528 or R10221. No gene is listed for this step.
Step 4: D-Ribulose 5-phosphate <=> D-Xylulose 5-phosphate. Reaction R01529 (FAD_0295), as in step 4 of module M00007.
Step 5: From the product of step 3: D-Ribulose 5-phosphate <=> D-Ribose 5-phosphate. Reaction R01056 (FAD_1733), as in step 5 of module M00007.
Step 6: D-Ribose 5-phosphate + D-Xylulose 5-phosphate <=> Sedoheptulose 7-phosphate + D-Glyceraldehyde 3-phosphate. Reaction R01641 (FAD_1476, FAD_1477), as in step 3 of module M00007.
Step 7: Sedoheptulose 7-phosphate + D-Glyceraldehyde 3-phosphate <=> D-Erythrose 4-phosphate + D-Fructose 6-phosphate. Reaction R08575 (FAD_1201, FAD_1475), as in step 2 of module M00007.
Step 8: D-Erythrose 4-phosphate + D-Xylulose 5-phosphate <=> D-Fructose 6-phosphate + D-Glyceraldehyde 3-phosphate. Reaction R01067 (FAD_1476, FAD_1477), as in step 1 of module M00007.
Step 9: D-Fructose 6-phosphate <=> alpha-D-Glucose 6-phosphate. alpha-D-Glucose 6-phosphate <=> D-Fructose 6-phosphate (R13199, EC 5.3.1.9). Catalysed by glucose/mannose-6-phosphate isomerase: FAD_0562.
Step 10: alpha-D-Glucose 6-phosphate <=> beta-D-Glucose 6-phosphate (R02739, EC 5.3.1.9). Catalysed by glucose/mannose-6-phosphate isomerase: FAD_0562.

Formaldehyde assimilation, serine pathway (module M00346, partly present):
Step 1: Glycine <=> L-Serine. 5,10-Methylenetetrahydrofolate + Glycine + H2O <=> Tetrahydrofolate + L-Serine (R00945, EC 2.1.2.1). Catalysed by glycine hydroxymethyltransferase: FAD_0643, FAD_1713.
Step 2: L-Serine <=> Hydroxypyruvate. Reaction R00588. No gene is listed for this step.
Step 3: Hydroxypyruvate <=> D-Glycerate. D-Glycerate + NAD+ <=> Hydroxypyruvate + NADH + H+ (R01388, EC 1.1.1.26). Catalysed by glyoxylate reductase: FAD_1347, FAD_1419.
Step 4: D-Glycerate <=> 2-Phospho-D-glycerate. D-Glycerate + ATP <=> 2-Phospho-D-glycerate + ADP (R08572, EC 2.7.1.165). Catalysed by glycerate 2-kinase: FAD_0831.
Step 5: 2-Phospho-D-glycerate <=> Phosphoenolpyruvate. 2-Phospho-D-glycerate <=> Phosphoenolpyruvate + H2O (R00658, EC 4.2.1.11). Catalysed by enolase 1/2/3: FAD_0349.
Step 6: Phosphoenolpyruvate <=> Oxaloacetate. Reaction R00345 (FAD_1044), as in step 1 of module M00168.
Step 7: Oxaloacetate <=> (S)-Malate. Reaction R00342 (FAD_0718), as in step 2 of module M00168.
Step 8: (S)-Malate <=> L-Malyl-CoA. Reaction R01256. No gene is listed for this step.
Step 9: L-Malyl-CoA <=> Glyoxylate. Reaction R00473. No gene is listed for this step.
Step 10: Glyoxylate <=> Glycine. Reaction R00588. No gene is listed for this step.

Semi-phosphorylative Entner-Doudoroff pathway, gluconate => glycerate-3P (module M00308, partly present):
Step 1: D-Gluconic acid <=> 2-Dehydro-3-deoxy-D-gluconate. D-Gluconic acid <=> 2-Dehydro-3-deoxy-D-gluconate + H2O (R01538, EC 4.2.1.140). Catalysed by gluconate/galactonate dehydratase: FAD_1816.
Step 2: 2-Dehydro-3-deoxy-D-gluconate <=> 2-Dehydro-3-deoxy-6-phospho-D-gluconate. Reaction R01541. No gene is listed for this step.
Step 3: 2-Dehydro-3-deoxy-6-phospho-D-gluconate <=> D-Glyceraldehyde 3-phosphate + Pyruvate (R05605, EC 4.1.2.55). Catalysed by 2-dehydro-3-deoxy-phosphogluconate/2-dehydro-3-deoxy-6-phosphogalactonate aldolase: FAD_0700.
Step 4: D-Glyceraldehyde 3-phosphate <=> 3-Phospho-D-glyceroyl phosphate. Reaction R01061 (FAD_0549), as in step 3 of module M00165. Alternatively: Reaction R01063 (FAD_0549), as in step 3 of module M00165.
Step 5: 3-Phospho-D-glyceroyl phosphate <=> 3-Phospho-D-glycerate. Reaction R01512 (pgk), as in step 2 of module M00165.

Non-phosphorylative Entner-Doudoroff pathway, gluconate/galactonate => glycerate (module M00309, partly present):
Step 1: D-Gluconic acid <=> 2-Dehydro-3-deoxy-D-gluconate. Reaction R01538 (FAD_1816), as in step 1 of module M00308.
Step 2: 2-Dehydro-3-deoxy-D-gluconate <=> D-Glyceraldehyde + Pyruvate (R08570, EC 4.1.2.55). Catalysed by 2-dehydro-3-deoxy-phosphogluconate/2-dehydro-3-deoxy-6-phosphogalactonate aldolase: FAD_0700.
Step 3: New starting compound: D-Galactonate <=> 2-Dehydro-3-deoxy-D-galactonate. D-Galactonate <=> 2-Dehydro-3-deoxy-D-galactonate + H2O (R03033, EC 4.2.1.140, 4.2.1.6). Catalysed by galactonate dehydratase: FAD_1035; gluconate/galactonate dehydratase: FAD_1816.
Step 4: 2-Dehydro-3-deoxy-D-galactonate <=> D-Glyceraldehyde + Pyruvate. 2-Dehydro-3-deoxy-D-galactonate <=> Pyruvate + D-Glyceraldehyde (R10616, EC 4.1.2.55). Catalysed by 2-dehydro-3-deoxy-phosphogluconate/2-dehydro-3-deoxy-6-phosphogalactonate aldolase: FAD_0700.
Step 5: D-Glyceraldehyde <=> D-Glycerate. Reaction R10324 or R10615 or R08571. No gene is listed for this step.

Further reactions:
- 3-Hydroxypropionyl-CoA <=> Propenoyl-CoA. 3-Hydroxypropionyl-CoA <=> Propenoyl-CoA + H2O (R03045, EC 4.2.1.116). Catalysed by 3-hydroxypropionyl-coenzyme A dehydratase: FAD_1277.
- Propenoyl-CoA <=> Propanoyl-CoA. Propanoyl-CoA + NADP+ <=> Propenoyl-CoA + NADPH + H+ (R00919, EC 1.3.1.84). Catalysed by acryloyl-coenzyme A reductase: FAD_0007.
- (R)-Methylmalonyl-CoA <=> Succinyl-CoA (R00833, EC 5.4.99.2). Catalysed by methylmalonyl-CoA mutase, N-terminal domain: FAD_0302; methylmalonyl-CoA mutase, C-terminal domain: FAD_0301.
- Oxaloacetate + Acetyl-CoA <=> Citrate. Citrate + CoA <=> Acetyl-CoA + H2O + Oxaloacetate (R00351, EC 2.3.3.1). Catalysed by citrate synthase: FAD_1100, FAD_1165.
- Isocitrate <=> Oxalosuccinate. Isocitrate + NADP+ <=> Oxalosuccinate + NADPH + H+ (R01899, EC 1.1.1.42). Catalysed by isocitrate dehydrogenase: FAD_1287, FAD_1632.
- Oxalosuccinate <=> 2-Oxoglutarate. Oxalosuccinate <=> 2-Oxoglutarate + CO2 (R00268, EC 1.1.1.42). Catalysed by isocitrate dehydrogenase: FAD_1287, FAD_1632.
- 2-Oxoglutarate <=> L-Glutamate. L-Glutamate + NADP+ + H2O <=> 2-Oxoglutarate + Ammonia + NADPH + H+ (R00248, EC 1.4.1.3). Catalysed by glutamate dehydrogenase (NAD(P)+): FAD_0434.
- 5-Oxopentanoate <=> Glutarate. 5-Oxopentanoate + NAD+ + H2O <=> Glutarate + NADH + H+ (R02401, EC 1.2.1.20). Catalysed by succinate-semialdehyde dehydrogenase / glutarate-semialdehyde dehydrogenase: FAD_1409.
- 2-(1,2-Epoxy-1,2-dihydrophenyl)acetyl-CoA <=> 2-Oxepin-2(3H)-ylideneacetyl-CoA (R09837, EC 5.3.3.18). Catalysed by 2-(1,2-epoxy-1,2-dihydrophenyl)acetyl-CoA isomerase: FAD_1712.
- 3-Oxo-5,6-dehydrosuberyl-CoA <=> 5-Carboxy-2-pentenoyl-CoA. 3-Oxo-5,6-dehydrosuberyl-CoA + CoA <=> 5-Carboxy-2-pentenoyl-CoA + Acetyl-CoA (R09839, EC 2.3.1.223). Catalysed by 2-(1,2-epoxy-1,2-dihydrophenyl)acetyl-CoA isomerase: FAD_1712.
- (3S)-3-Hydroxyadipyl-CoA <=> 3-Oxoadipyl-CoA. (3S)-3-Hydroxyadipyl-CoA + NAD+ <=> 3-Oxoadipyl-CoA + NADH + H+ (R06941, EC 1.1.1.157). Catalysed by 3-hydroxybutyryl-CoA dehydrogenase: FAD_0733, FAD_0754.
- 3-Oxoadipyl-CoA <=> Succinyl-CoA. Succinyl-CoA + Acetyl-CoA <=> CoA + 3-Oxoadipyl-CoA (R00829, EC 2.3.1.16). Catalysed by acetyl-CoA acyltransferase: FAD_0513, FAD_0980, FAD_1246.
- Coenzyme M 7-mercaptoheptanoylthreonine-phosphate heterodisulfide <=> Coenzyme B + Coenzyme M. Coenzyme B + Coenzyme M + 2 Reduced ferredoxin + 2 CO2 + 2 H+ <=> Coenzyme M 7-mercaptoheptanoylthreonine-phosphate heterodisulfide + 2 Oxidized ferredoxin + 2 Formate (R11944, EC 1.8.98.6). Catalysed by formate dehydrogenase (coenzyme F420) alpha subunit: FAD_1471.
- Acetate <=> Acetyl-CoA. ATP + Acetate + CoA <=> AMP + Diphosphate + Acetyl-CoA (R00235, EC 6.2.1.1). Catalysed by acetyl-CoA synthetase: FAD_1022.
- Formate + Tetrahydrofolate <=> 10-Formyltetrahydrofolate. Tetrahydrofolate + Formate + ATP <=> ADP + Orthophosphate + 10-Formyltetrahydrofolate (R00943, EC 6.3.4.3). Catalysed by formate--tetrahydrofolate ligase: FAD_1543.
- 10-Formyltetrahydrofolate <=> 5,10-Methenyltetrahydrofolate. 5,10-Methenyltetrahydrofolate + H2O <=> 10-Formyltetrahydrofolate + H+ (R01655, EC 3.5.4.9). Catalysed by methylenetetrahydrofolate dehydrogenase (NADP+) / methenyltetrahydrofolate cyclohydrolase: FAD_1214.
- 5,10-Methenyltetrahydrofolate <=> 5,10-Methylenetetrahydrofolate. 5,10-Methylenetetrahydrofolate + NADP+ <=> 5,10-Methenyltetrahydrofolate + NADPH (R01220, EC 1.5.1.5). Catalysed by methylenetetrahydrofolate dehydrogenase (NADP+) / methenyltetrahydrofolate cyclohydrolase: FAD_1214.
- Maleic acid <=> Fumarate (R01087, EC 5.2.1.1). Catalysed by maleate isomerase: FAD_1707.
- (2R)-O-Phospho-3-sulfolactate <=> (2R)-3-Sulfolactate. (2R)-O-Phospho-3-sulfolactate + H2O <=> (2R)-3-Sulfolactate + Orthophosphate (R05789, EC 3.1.3.71). Catalysed by 2-phosphosulfolactate phosphatase: FAD_1621.
- (2R)-3-Sulfolactate <=> 3-Sulfopyruvate. (2R)-3-Sulfolactate + NAD+ <=> 3-Sulfopyruvate + NADH + H+ (R07136, EC 1.1.1.37). Catalysed by malate dehydrogenase: FAD_0718.
- L-Aspartate <=> 4-Phospho-L-aspartate. ATP + L-Aspartate <=> ADP + 4-Phospho-L-aspartate (R00480, EC 2.7.2.4). Catalysed by aspartate kinase: FAD_1132.
- 4-Phospho-L-aspartate <=> L-Aspartate 4-semialdehyde. L-Aspartate 4-semialdehyde + Orthophosphate + NADP+ <=> 4-Phospho-L-aspartate + NADPH + H+ (R02291, EC 1.2.1.11). Catalysed by aspartate-semialdehyde dehydrogenase: FAD_1133.
- 3'-Phosphoadenylyl sulfate <=> Sulfite. Thioredoxin + 3'-Phosphoadenylyl sulfate <=> Thioredoxin disulfide + Sulfite + Adenosine 3',5'-bisphosphate (R02021, EC 1.8.4.8). Catalysed by phosphoadenosine phosphosulfate reductase: FAD_0924.
- 2-Methylcitrate <=> (Z)-But-2-ene-1,2,3-tricarboxylate. 2-Methylcitrate <=> (Z)-But-2-ene-1,2,3-tricarboxylate + H2O (R04424, EC 4.2.1.79). Catalysed by 2-methylcitrate dehydratase: FAD_1122.
- (Z)-But-2-ene-1,2,3-tricarboxylate <=> (2S,3R)-3-Hydroxybutane-1,2,3-tricarboxylate. (2S,3R)-3-Hydroxybutane-1,2,3-tricarboxylate <=> (Z)-But-2-ene-1,2,3-tricarboxylate + H2O (R04425, EC 4.2.1.99). Catalysed by aconitate hydratase A / 2-methylisocitrate dehydratase: FAD_0701.
- Acetate <=> Acetyl-CoA. ATP + Acetate + CoA <=> ADP + Acetyl-CoA + Orthophosphate (R00229, EC 6.2.1.13). Catalysed by acetate---CoA ligase (ADP-forming): FAD_1726.
- Glycolate <=> Glyoxylate. Glycolate + Oxygen <=> Glyoxylate + Hydrogen peroxide (R00475, EC 1.1.3.15). Catalysed by glycolate dehydrogenase FAD-linked subunit: FAD_1130.
- Glycolate <=> Glyoxylate. Glycolate + Acceptor <=> Glyoxylate + Reduced acceptor (R00476, EC 1.1.99.14). Catalysed by glycolate dehydrogenase FAD-linked subunit: FAD_1130.
- Glycolate <=> Glyoxylate. Glycolate + NAD+ <=> Glyoxylate + NADH + H+ (R00717, EC 1.1.1.26). Catalysed by glyoxylate reductase: FAD_1347, FAD_1419.
- Pyruvate <=> Phosphoenolpyruvate. ATP + Pyruvate <=> ADP + Phosphoenolpyruvate (R00200, EC 2.7.1.40). Catalysed by pyruvate kinase: FAD_1603.
- Pyruvate <=> Acetyl-CoA. Pyruvate + CoA + NAD+ <=> Acetyl-CoA + CO2 + NADH + H+ (R00209, EC 1.2.1.104). Catalysed by pyruvate dehydrogenase E1 component subunit alpha: FAD_1756; pyruvate dehydrogenase E1 component subunit beta: FAD_1757; dihydrolipoyl dehydrogenase: FAD_1759; pyruvate dehydrogenase E2 component (dihydrolipoyllysine-residue acetyltransferase): FAD_1758.
- Succinate semialdehyde <=> Succinate. Succinate semialdehyde + NAD+ + H2O <=> Succinate + NADH + H+ (R00713, EC 1.2.1.16). Catalysed by succinate-semialdehyde dehydrogenase / glutarate-semialdehyde dehydrogenase: FAD_1409.
- Succinate semialdehyde <=> Succinate. Succinate semialdehyde + NADP+ + H2O <=> Succinate + NADPH + H+ (R00714, EC 1.2.1.16, 1.2.1.79). Catalysed by succinate-semialdehyde dehydrogenase / glutarate-semialdehyde dehydrogenase: FAD_1409.
- (S)-3-Hydroxybutanoyl-CoA <=> Acetoacetyl-CoA. (S)-3-Hydroxybutanoyl-CoA + NADP+ <=> Acetoacetyl-CoA + NADPH + H+ (R01976, EC 1.1.1.157). Catalysed by 3-hydroxybutyryl-CoA dehydrogenase: FAD_0733, FAD_0754.
- Oxaloacetate <=> Phosphoenolpyruvate. GTP + Oxaloacetate <=> GDP + Phosphoenolpyruvate + CO2 (R00431, EC 4.1.1.32). Catalysed by phosphoenolpyruvate carboxykinase (GTP): FAD_1050.
- Oxaloacetate <=> Phosphoenolpyruvate. ITP + Oxaloacetate <=> IDP + Phosphoenolpyruvate + CO2 (R00726, EC 4.1.1.32). Catalysed by phosphoenolpyruvate carboxykinase (GTP): FAD_1050.
- L-Glutamate <=> 2-Oxoglutarate. L-Glutamate + NAD+ + H2O <=> 2-Oxoglutarate + Ammonia + NADH + H+ (R00243, EC 1.4.1.3). Catalysed by glutamate dehydrogenase (NAD(P)+): FAD_0434.
- 2-Oxoglutarate <=> Succinyl-CoA. 2-Oxoglutarate + CoA + NAD+ <=> Succinyl-CoA + CO2 + NADH + H+ (R08549, EC 1.2.1.105). Catalysed by dihydrolipoyl dehydrogenase: FAD_1759.
- L-Glutamate <=> 4-Aminobutanoate. L-Glutamate <=> 4-Aminobutanoate + CO2 (R00261, EC 4.1.1.15). Catalysed by glutamate decarboxylase: FAD_1447.
- 4-Aminobutanoate <=> Succinate semialdehyde. 4-Aminobutanoate + 2-Oxoglutarate <=> Succinate semialdehyde + L-Glutamate (R01648, EC 2.6.1.19). Catalysed by 4-aminobutyrate aminotransferase: FAD_0070.
- L-Glutamate <=> L-Glutamyl-tRNA(Glu). tRNA(Glu) + L-Glutamate + ATP <=> L-Glutamyl-tRNA(Glu) + Diphosphate + AMP (R05578, EC 6.1.1.17). Catalysed by glutamyl-tRNA synthetase: glnS (FAD_0370).
- L-Glutamyl-tRNA(Glu) <=> (S)-4-Amino-5-oxopentanoate. L-Glutamyl-tRNA(Glu) + NADPH + H+ <=> (S)-4-Amino-5-oxopentanoate + tRNA(Glu) + NADP+ (R04109, EC 1.2.1.70). Catalysed by glutamyl-tRNA reductase: hemA (FAD_0680).
- (S)-4-Amino-5-oxopentanoate <=> 5-Aminolevulinate. 5-Aminolevulinate <=> (S)-4-Amino-5-oxopentanoate (R02272, EC 5.4.3.8). Catalysed by glutamate-1-semialdehyde 2,1-aminomutase: FAD_0196.
- 5-Aminolevulinate <=> Porphobilinogen. 2 5-Aminolevulinate <=> Porphobilinogen + 2 H2O (R00036, EC 4.2.1.24). Catalysed by porphobilinogen synthase: FAD_1345.
- Porphobilinogen <=> Hydroxymethylbilane. 4 Porphobilinogen + H2O <=> Hydroxymethylbilane + 4 Ammonia (R00084, EC 2.5.1.61). Catalysed by hydroxymethylbilane synthase: FAD_0197.
- Hydroxymethylbilane <=> Uroporphyrinogen III. Hydroxymethylbilane <=> Uroporphyrinogen III + H2O (R03165, EC 4.2.1.75). Catalysed by uroporphyrinogen-III synthase: FAD_0198.
- Uroporphyrinogen III <=> Precorrin 2. 2 S-Adenosyl-L-methionine + Uroporphyrinogen III <=> 2 S-Adenosyl-L-homocysteine + Precorrin 2 (R03194, EC 2.1.1.107). Catalysed by uroporphyrin-III C-methyltransferase: FAD_0339.
- 3-Phospho-D-glycerate <=> 3-Phosphonooxypyruvate. 3-Phospho-D-glycerate + NAD+ <=> 3-Phosphonooxypyruvate + NADH + H+ (R01513, EC 1.1.1.95). Catalysed by D-3-phosphoglycerate dehydrogenase / 2-oxoglutarate reductase: FAD_0117.
- D-Ribose 5-phosphate <=> 5-Phospho-alpha-D-ribose 1-diphosphate. ATP + D-Ribose 5-phosphate <=> AMP + 5-Phospho-alpha-D-ribose 1-diphosphate (R01049, EC 2.7.6.1). Catalysed by ribose-phosphate pyrophosphokinase: FAD_0008.
- Hydrogen sulfide + O-Acetyl-L-serine <=> Acetate + L-Cysteine. O-Acetyl-L-serine + Hydrogen sulfide <=> L-Cysteine + Acetate (R00897, EC 2.5.1.47). Catalysed by cysteine synthase: cysK (FAD_0825).
- L-Serine <=> 5,10-Methylenetetrahydromethanopterin. L-Serine + 5,6,7,8-Tetrahydromethanopterin <=> 5,10-Methylenetetrahydromethanopterin + Glycine + H2O (R09099, EC 2.1.2.1). Catalysed by glycine hydroxymethyltransferase: FAD_0643, FAD_1713.
- 2-Phospho-D-glycerate <=> 3-Phospho-D-glycerate (R01518, EC 5.4.2.11, 5.4.2.12). Catalysed by 2,3-bisphosphoglycerate-dependent phosphoglycerate mutase: FAD_0425, FAD_1169, FAD_1350; 2,3-bisphosphoglycerate-independent phosphoglycerate mutase: FAD_0440.
- alpha-D-Glucose 6-phosphate <=> beta-D-Fructose 6-phosphate (R02740, EC 5.3.1.9). Catalysed by glucose/mannose-6-phosphate isomerase: FAD_0562.
- Homogentisate <=> 4-Maleylacetoacetate. Homogentisate + Oxygen <=> 4-Maleylacetoacetate (R02519, EC 1.13.11.5). Catalysed by homogentisate 1,2-dioxygenase: FAD_1058.
- 4-Hydroxybenzoate <=> Phenol. 4-Hydroxybenzoate <=> Phenol + CO2 (R01238, EC 4.1.1.61). Catalysed by flavin prenyltransferase: FAD_0270.
- Formate <=> CO2. Formate + NAD+ <=> H+ + CO2 + NADH (R00519, EC 1.17.1.9). Catalysed by formate dehydrogenase major subunit: FAD_0903.
- Formate <=> CO2. Formate + Coenzyme F420 <=> CO2 + Reduced coenzyme F420 (R10797, EC 1.17.98.3). Catalysed by formate dehydrogenase (coenzyme F420) alpha subunit: FAD_1471.
- 3-Oxopimeloyl-CoA <=> Glutaryl-CoA. 3-Oxopimeloyl-CoA + CoA <=> Glutaryl-CoA + Acetyl-CoA (R05586, EC 2.3.1.16). Catalysed by acetyl-CoA acyltransferase: FAD_0513, FAD_0980, FAD_1246.
- Ammonia <=> L-Glutamine. ATP + L-Glutamate + Ammonia <=> ADP + Orthophosphate + L-Glutamine (R00253, EC 6.3.1.2). Catalysed by glutamine synthetase: FAD_1043, FAD_1847.
- O-Succinyl-L-homoserine + Hydrogen sulfide <=> L-Homocysteine + Succinate (R01288, EC 2.5.1.48). Catalysed by cystathionine gamma-synthase: FAD_0279, FAD_1809.
- Hydrogen sulfide <=> Polysulfide. n Hydrogen sulfide + n Quinone <=> Polysulfide + n Hydroquinone (R10152, EC 1.8.5.4). Catalysed by sulfide:quinone oxidoreductase: FAD_0342, FAD_1840.
- Hydrogen sulfide <=> Sulfur. Hydrogen sulfide + NAD+ <=> Sulfur + NADH + H+ (R10419, EC 1.8.1.18). Catalysed by CoA-dependent NAD(P)H sulfur oxidoreductase: FAD_1225.
- Sulfur <=> Hydrogen sulfide + Sulfite. 4 Sulfur + 4 H2O + Oxygen <=> 2 Hydrogen sulfide + 2 Sulfite (R07365, EC 1.13.11.55). Catalysed by sulfur oxygenase/reductase: FAD_0535.
- Hydrogen sulfide <=> Sulfur. Hydrogen sulfide + NADP+ <=> Sulfur + NADPH + H+ (R10438, EC 1.8.1.18). Catalysed by CoA-dependent NAD(P)H sulfur oxidoreductase: FAD_1225.
- Carbamoyl phosphate <=> Ammonia + CO2. ATP + Ammonia + HCO3- <=> ADP + Carbamoyl phosphate + H2O (R00150, EC 2.7.2.2). Catalysed by carbamate kinase: FAD_0067.
- O-Phospho-L-serine <=> L-Serine. O-Phospho-L-serine + H2O <=> L-Serine + Orthophosphate (R00582, EC 3.1.3.3). Catalysed by phosphoserine phosphatase: FAD_1135, FAD_1533.
- D-Fructose 1-phosphate <=> Glycerone phosphate. D-Fructose 1-phosphate <=> Glycerone phosphate + D-Glyceraldehyde (R02568, EC 4.1.2.13). Catalysed by fructose 1,6-bisphosphate aldolase/phosphatase: FAD_0332.
- alpha-D-Glucose <=> beta-D-Glucose (R01602, EC 5.1.3.3). Catalysed by aldose 1-epimerase: FAD_0738, FAD_1577.
- beta-D-Glucose <=> D-Glucono-1,5-lactone. beta-D-Glucose + NAD+ <=> D-Glucono-1,5-lactone + NADH + H+ (R01520, EC 1.1.1.47). Catalysed by glucose 1-dehydrogenase: FAD_0737.
- beta-D-Glucose <=> D-Glucono-1,5-lactone. beta-D-Glucose + NADP+ <=> D-Glucono-1,5-lactone + NADPH + H+ (R01521, EC 1.1.1.47). Catalysed by glucose 1-dehydrogenase: FAD_0737.
- beta-D-Glucose <=> beta-D-Glucose 6-phosphate. ATP + beta-D-Glucose <=> ADP + beta-D-Glucose 6-phosphate (R01600, EC 2.7.1.2). Catalysed by glucokinase: FAD_0277.
- alpha-D-Glucose <=> alpha-D-Glucose 6-phosphate. ATP + alpha-D-Glucose <=> ADP + alpha-D-Glucose 6-phosphate (R01786, EC 2.7.1.2). Catalysed by glucokinase: FAD_0277.
- D-Glucose 1-phosphate <=> alpha-D-Glucose 6-phosphate (R00959, EC 5.4.2.2). Catalysed by phosphomannomutase / phosphoglucomutase: FAD_0602.
- Benzoyl phosphate <=> Benzoate. Benzoyl phosphate + H2O <=> Benzoate + Orthophosphate (R01421, EC 3.6.1.7). Catalysed by acylphosphatase: FAD_1557.
- L-Homoserine <=> O-Phospho-L-homoserine. ATP + L-Homoserine <=> ADP + O-Phospho-L-homoserine (R01771, EC 2.7.1.39). Catalysed by homoserine kinase: FAD_1808.
- O-Phospho-L-homoserine <=> L-Threonine. O-Phospho-L-homoserine + H2O <=> L-Threonine + Orthophosphate (R01466, EC 4.2.3.1). Catalysed by threonine synthase: FAD_0783, FAD_1643, FAD_1716.
- L-Homoserine <=> L-Aspartate 4-semialdehyde. L-Homoserine + NAD+ <=> L-Aspartate 4-semialdehyde + NADH + H+ (R01773, EC 1.1.1.3). Catalysed by homoserine dehydrogenase: FAD_0378.
- L-Homoserine <=> L-Aspartate 4-semialdehyde. L-Homoserine + NADP+ <=> L-Aspartate 4-semialdehyde + NADPH + H+ (R01775, EC 1.1.1.3). Catalysed by homoserine dehydrogenase: FAD_0378.
- N-Succinyl-LL-2,6-diaminoheptanedioate <=> LL-2,6-Diaminoheptanedioate. N-Succinyl-LL-2,6-diaminoheptanedioate + H2O <=> Succinate + LL-2,6-Diaminoheptanedioate (R02734, EC 3.5.1.18). Catalysed by succinyl-diaminopimelate desuccinylase: FAD_0782.
- meso-2,6-Diaminoheptanedioate <=> L-Lysine. meso-2,6-Diaminoheptanedioate <=> L-Lysine + CO2 (R00451, EC 4.1.1.20). Catalysed by diaminopimelate decarboxylase: FAD_0637.
- L-Fuculose 1-phosphate <=> (S)-Lactaldehyde + Glycerone phosphate. L-Fuculose 1-phosphate <=> Glycerone phosphate + (S)-Lactaldehyde (R02262, EC 4.1.2.17). Catalysed by L-fuculose-phosphate aldolase: FAD_1173.
- 7-Methyl-3-oxo-6-octenoyl-CoA <=> 5-Methylhex-4-enoyl-CoA + Acetyl-CoA. 7-Methyl-3-oxo-6-octenoyl-CoA + CoA <=> 5-Methylhex-4-enoyl-CoA + Acetyl-CoA (R08091, EC 2.3.1.16). Catalysed by acetyl-CoA acyltransferase: FAD_0513, FAD_0980, FAD_1246.
- 5-Methyl-3-oxo-4-hexenoyl-CoA <=> 3-Methylcrotonyl-CoA. 5-Methyl-3-oxo-4-hexenoyl-CoA + CoA <=> 3-Methylcrotonyl-CoA + Acetyl-CoA (R08095, EC 2.3.1.16). Catalysed by acetyl-CoA acyltransferase: FAD_0513, FAD_0980, FAD_1246.
- 4-Hydroxyphenylglyoxylate <=> 4-Hydroxybenzaldehyde. 4-Hydroxyphenylglyoxylate <=> 4-Hydroxybenzaldehyde + CO2 (R02672, EC 4.1.1.7). Catalysed by benzoylformate decarboxylase: FAD_0543, FAD_0751.
- Benzoylacetyl-CoA <=> Benzoyl-CoA. Benzoylacetyl-CoA + CoA <=> Benzoyl-CoA + Acetyl-CoA (R05506, EC 2.3.1.16). Catalysed by acetyl-CoA acyltransferase: FAD_0513, FAD_0980, FAD_1246.
- D-Mannonate <=> 2-Dehydro-3-deoxy-D-gluconate. D-Mannonate <=> 2-Dehydro-3-deoxy-D-gluconate + H2O (R05606, EC 4.2.1.8). Catalysed by mannonate dehydratase: uxuA (FAD_1019).
- alpha-Oxo-benzeneacetic acid <=> Benzaldehyde. alpha-Oxo-benzeneacetic acid <=> Benzaldehyde + CO2 (R01764, EC 4.1.1.7). Catalysed by benzoylformate decarboxylase: FAD_0543, FAD_0751.
- 3,24-Dioxocholest-4-en-26-oyl-CoA <=> 3-Oxochol-4-en-24-oyl-CoA. 3,24-Dioxocholest-4-en-26-oyl-CoA + CoA <=> 3-Oxochol-4-en-24-oyl-CoA + Propanoyl-CoA (R13467, EC 2.3.1.16). Catalysed by acetyl-CoA acyltransferase: FAD_0513, FAD_0980, FAD_1246.
- 3,22-Dioxochol-4-en-24-oyl-CoA <=> 3-Oxopregnene-20-carboxyl-CoA. 3,22-Dioxochol-4-en-24-oyl-CoA + CoA <=> 3-Oxopregnene-20-carboxyl-CoA + Acetyl-CoA (R13471, EC 2.3.1.16). Catalysed by acetyl-CoA acyltransferase: FAD_0513, FAD_0980, FAD_1246.
- 3-[(3aS,4S,5R,7aS)-5-Hydroxy-7a-methyl-1-oxooctahydro-1H-inden-4-yl]-3-oxopropanoyl-CoA <=> (3aS,4S,5R,7aS)-5-Hydroxy-7a-methyl-1-oxooctahydro-1H-indene-4-carboxyl-CoA + Acetyl-CoA. 3-[(3aS,4S,5R,7aS)-5-Hydroxy-7a-methyl-1-oxooctahydro-1H-inden-4-yl]-3-oxopropanoyl-CoA + CoA <=> (3aS,4S,5R,7aS)-5-Hydroxy-7a-methyl-1-oxooctahydro-1H-indene-4-carboxyl-CoA + Acetyl-CoA (R13479, EC 2.3.1.16). Catalysed by acetyl-CoA acyltransferase: FAD_0513, FAD_0980, FAD_1246.
- 9-Carboxy-6-methyl-3,7-dioxononanoyl-CoA <=> 7-Carboxy-4-methyl-5-oxoheptanoyl-CoA. 9-Carboxy-6-methyl-3,7-dioxononanoyl-CoA + CoA <=> 7-Carboxy-4-methyl-5-oxoheptanoyl-CoA + Acetyl-CoA (R13483, EC 2.3.1.16). Catalysed by acetyl-CoA acyltransferase: FAD_0513, FAD_0980, FAD_1246.

Other genes on the map:
- FAD_1121: carboxyvinyl-carboxyphosphonate phosphorylmutase [K03417; EC 4.1.3.30]
- FAD_0503: cupin 2 domain-containing protein [K26933; EC 4.2.99.25]

Modules complete in this genome:
- Pentose phosphate pathway, non-oxidative phase, fructose-6P => ribose-5P (M00007)
- CAM (Crassulacean acid metabolism), dark (M00168)
- Sulfur reduction, sulfur => sulfide (M00986)
